AGORA2 Salmonella enterica subsp enterica serovar Enteritidis str 639672 46: Aminosugar metabolism
Organism: Salmonella enterica subsp enterica serovar Enteritidis str 639672 46
16 reactions and 16 genes.

1. N-Acetylglucosamine Kinase, EC 2.7.1.59
   N-acetyl-D-glucosamine + ATP => N-acetyl-D-glucosamine 6-phosphate(2-) + ADP + proton  (cytosol)
   Rhea 17420; KEGG R01201; MetaNetX MNXR95249

2. N-Acetylglucosamine-6-Phosphate Deacetylase, EC 3.5.1.25
   N-acetyl-D-glucosamine 6-phosphate(2-) + Water => Acetate + D-Glucosamine 6-phosphate  (cytosol)
   Genes: SEEE7246_RS39415
   Rhea 22939; KEGG R02059; MetaNetX MNXR95528

3. Glucosamine-6-Phosphate Deaminase, EC 3.5.99.6
   D-Glucosamine 6-phosphate + Water => D-Fructose 6-phosphate + Ammonium  (cytosol)
   Genes: SEEE7246_RS39410
   Rhea 12175; KEGG R00765; MetaNetX MNXR99905

4. Glutamine-Fructose-6-Phosphate Transaminase, EC 2.6.1.16
   D-Fructose 6-phosphate + L-glutamine => D-Glucosamine 6-phosphate + L-glutamate  (cytosol)
   Genes: 910418.3.2845.peg or 910418.3.60.peg
   MetaNetX MNXR100107

5. N-acetylmannosamine 6-phosphate epimerase, EC 5.1.3.9
   N-acetyl-D-mannosamine 6-phosphate(2-) <=> N-acetyl-D-glucosamine 6-phosphate(2-)  (cytosol)
   Genes: SEEE7246_RS30615 or SEEE7246_RS43970
   MetaNetX MNXR81674

6. N-Acetylneuraminate lyase, EC 4.1.3.3
   N-acetylneuraminate => N-acetyl-D-mannosamine + Pyruvate  (cytosol)
   Genes: SEEE7246_RS43960
   Rhea 23299; KEGG R01811; MetaNetX MNXR95296

7. N-Acetyl-D-Mannosamine Kinase, EC 2.7.1.60
   N-acetyl-D-mannosamine + ATP => N-acetyl-D-mannosamine 6-phosphate(2-) + ADP + proton  (cytosol)
   Genes: SEEE7246_RS43975
   Rhea 25256; KEGG R02705; MetaNetX MNXR95805

8. UDP-N-acetyl-D-glucosamine 2-epimerase (Hydrolysis), EC 3.2.1.183, 5.1.3.14, 5.1.3.7
   Water + UDP-N-acetyl-alpha-D-glucosamine(2-) <=> N-acetyl-D-mannosamine + proton + UDP  (cytosol)
   Genes: SEEE7246_RS24495
   KEGG R00414; MetaNetX MNXR105025

9. CDPglucose 4,6-hydro-lyase, EC 4.2.1.45
   CDPglucose => CDP-4-dehydro-6-deoxy-D-glucose + Water  (cytosol)
   Genes: SEEE7246_RS27900
   MetaNetX MNXR15051

10. Hexokinase (D-Glucosamine:ATP), EC 2.7.1.1, 2.7.1.8
   ATP + D-Glucosamine => ADP + D-Glucosamine 6-phosphate + proton  (cytosol)
   Rhea 10951; KEGG R01961; MetaNetX MNXR100613

11. UDP-N-Acetylglucosamine Diphosphorylase, EC 2.7.7.23
   N-Acetyl-D-glucosamine 1-phosphate + proton + UTP => Diphosphate + UDP-N-acetyl-alpha-D-glucosamine(2-)  (cytosol)
   Genes: 910418.3.2844_5_4.peg
   MetaNetX MNXR105033

12. UDP-N-acetylglucosamine 2-epimerase, EC 5.1.3.14
   UDP-N-acetyl-alpha-D-glucosamine(2-) <=> UDP-N-acetyl-D-mannosamine  (cytosol)
   Genes: SEEE7246_RS24495
   MetaNetX MNXR55976

13. UDP-N-acetyl-D-mannosamine oxidoreductase, EC 1.1.1.336
   Water + 2 Nicotinamide adenine dinucleotide + UDP-N-acetyl-D-mannosamine => 3 proton + 2 Nicotinamide adenine dinucleotide - reduced + UDP-N-acetyl-D-mannosaminouronate  (cytosol)
   Genes: SEEE7246_RS24500
   MetaNetX MNXR55975

14. UDP-N-Acetylglucosamine 4-Epimerase, EC 5.1.3.7
   UDP-N-acetyl-alpha-D-glucosamine(2-) <=> UDP-N-acetyl-D-galactosamine(2-)  (cytosol)
   Genes: SEEE7246_RS39550 or (SEEE7246_RS39550 or SEEE7246_RS27890)
   MetaNetX MNXR55978

15. UDP-N-acetylglucosamine acyltransferase, EC 2.3.1.129
   (R)-3-Hydroxytetradecanoyl-[acyl-carrier protein] + UDP-N-acetyl-alpha-D-glucosamine(2-) <=> acyl carrier protein + UDP-3-O-(3-hydroxytetradecanoyl)-N-acetylglucosamine  (cytosol)
   Genes: SEEE7246_RS33050
   MetaNetX MNXR38095

16. UDP-N-acetylglucosamine 1-carboxyvinyltransferase (EC 2.5.1.7)
   Phosphoenolpyruvate + UDP-N-acetyl-alpha-D-glucosamine(2-) <=> hydrogenphosphate + UDP-N-acetyl-3-O-(1-carboxyvinyl)-D-glucosamine  (cytosol)
   Genes: SEEE7246_RS44120
   MetaNetX MNXR55980

Genes: SEEE7246_RS43960, SEEE7246_RS39415, SEEE7246_RS30615, SEEE7246_RS43970, SEEE7246_RS43975, SEEE7246_RS27900, SEEE7246_RS39410, 910418.3.2845.peg, 910418.3.60.peg, SEEE7246_RS24500, SEEE7246_RS24495, SEEE7246_RS39550, SEEE7246_RS27890, SEEE7246_RS33050, SEEE7246_RS44120, 910418.3.2844_5_4.peg